D-Galacturonate Utilization in Bacteroides fragilis YCH46
Subsystem of Bacteroides fragilis YCH46 SEED model (ModelSEED/ProjectNotebooks), a genome-scale metabolic model of Bacteroides fragilis YCH46. It holds 5 reactions and 4 genes.

1. D-Mannonate:NAD+ 5-oxidoreductase (rxn01775), EC 1.1.1.57
   NAD + D-Mannonate <-> NADH + H+ + D-Fructuronate  (cytosol)
   Genes: peg.311

2. D-Glucuronate ketol-isomerase (rxn01080), EC 5.3.1.12
   Glucuronate <-> D-Fructuronate  (cytosol)
   Genes: peg.2067

3. D-Galacturonate ketol-isomerase (rxn01457), EC 5.3.1.12
   D-Galacturonate <-> D-Tagaturonate  (cytosol)
   Genes: peg.2067

4. D-mannonate hydro-lyase (rxn03885), EC 4.2.1.8
   D-Mannonate -> H2O + 2-keto-3-deoxygluconate  (cytosol)
   Genes: peg.310

5. ATP:2-dehydro-3-deoxy-D-gluconate 6-phosphotransferase (rxn01123), EC 2.7.1.45
   ATP + 2-keto-3-deoxygluconate <-> ADP + 2-Keto-3-deoxy-6-phosphogluconate  (cytosol)
   Genes: peg.3091